Phenylalanine, tyrosine and tryptophan biosynthesis in Treponema putidum
Subsystem of KBase model GCF_000755145.1, a genome-scale metabolic model of Treponema putidum. It holds 11 reactions and 7 genes.
The model file names no subsystems; reactions are grouped by the subsystem or pathway that their identifiers have in BiGG, VMH, KEGG or MetaCyc, so a group may be only a fragment of its pathway.

1. ATP:shikimate 3-phosphotransferase, EC 2.7.1.71
   ATP + Shikimate ⇌ ADP + H+ + 3-phosphoshikimate  (cytosol)
   Genes: JO40_RS07890

2. Phosphoenolpyruvate:3-phosphoshikimate 5-O-(1-carboxyvinyl)-transferase, EC 2.5.1.19
   Phosphoenolpyruvate + 3-phosphoshikimate ⇌ Phosphate + 5-O--1-Carboxyvinyl-3-phosphoshikimate  (cytosol)
   Genes: JO40_RS10235

3. 5-O-(1-Carboxyvinyl)-3-phosphoshikimate phosphate-lyase (chorismate-forming), EC 4.2.3.5
   5-O--1-Carboxyvinyl-3-phosphoshikimate → Phosphate + Chorismate  (cytosol)
   Genes: JO40_RS08280

4. Chorismate pyruvatemutase, EC 5.4.99.5
   Chorismate → Prephenate  (cytosol)
   Genes: JO40_RS11215

5. prephenate hydro-lyase (decarboxylating; phenylpyruvate-forming), EC 4.2.1.51, 4.2.1.91
   H+ + Prephenate → H2O + CO2 + Phenylpyruvate  (cytosol)

6. Prephenate:NADP+ oxidoreductase(decarboxylating), EC 1.3.1.13
   NADP + Prephenate → NADPH + CO2 + p-hydroxyphenylpyruvate  (cytosol)

7. chorismate pyruvate-lyase (amino-accepting; anthranilate-forming), EC 4.1.3.27
   NH3 + Chorismate → H2O + Pyruvate + H+ + Anthranilate  (cytosol)

8. Shikimate:NADP+ 3-oxidoreductase, EC 1.1.1.25, 1.1.1.282
   NADP + Shikimate ⇌ NADPH + H+ + 3-Dehydroshikimate  (cytosol)
   Genes: JO40_RS10970 and JO40_RS10965

9. Phosphoenolpyruvate:D-erythrose-4-phosphate C-(1-carboxyvinyl)transferase (phosphate hydrolysing, 2-carboxy-2-oxoethyl-forming), EC 2.5.1.54, 4.1.2.15
   H2O + Phosphoenolpyruvate + D-Erythrose4-phosphate → Phosphate + DAHP  (cytosol)

10. 2-Dehydro-3-deoxy-D-arabino-heptonate 7-phosphate phosphate-lyase (cyclyzing), EC 4.2.3.4
   DAHP → Phosphate + 5-Dehydroquinate  (cytosol)
   Genes: JO40_RS05005

11. 3-Dehydroquinate hydro-lyase, EC 4.2.1.10
   5-Dehydroquinate → H2O + 3-Dehydroshikimate  (cytosol)
   Genes: JO40_RS10970 and JO40_RS10965

Genes: JO40_RS07890, JO40_RS05005, JO40_RS11215, JO40_RS10970, JO40_RS10965, JO40_RS08280, JO40_RS10235